glycerophosphodiester degradation in Hyphomicrobium nitrativorans
Subsystem of Hyphomicrobium-nitrativorans (paromita98/RECONSTRUCTION-OF-GENOME-SCALE-METABOLIC-MODEL), a genome-scale metabolic model of Hyphomicrobium nitrativorans. It holds 9 reactions and 2 genes.

- H2O + Glycerophosphocholine => H+ + Glycerol-3-phosphate + Choline in the cytosol. sn-Glycero-3-phosphocholine glycerophosphohydrolase (EC 3.1.4.2), encoded by NC_022997_1_3182245_3180458.
- Glycerol-3-phosphate + Menaquinone 7 => Glycerone-phosphate + mql7 in the cytosol. glycerol-3-phosphate dehydrogenase (menaquinone 7) (EC 1.1.5.3), encoded by NC_022997_1_2794504_2795919.
- Glycerol-3-phosphate + Ubiquinone-8 => Glycerone-phosphate + Ubiquinol-8 in the cytosol. sn-glycerol 3-phosphate:ubiquinone-8 oxidoreductase (EC 1.1.5.3), encoded by NC_022997_1_2794504_2795919.
- Glycerol-3-phosphate + Menaquinone 8 => Glycerone-phosphate + Menaquinol 8 in the cytosol. glycerol-3-phosphate dehydrogenase (menaquinone-8) (EC 1.1.5.3), encoded by NC_022997_1_2794504_2795919.
- Glycerol-3-phosphate + 2-Demethylmenaquinone 8 => Glycerone-phosphate + 2-Demethylmenaquinol 8 in the cytosol. anaerobic glycerol-3-phosphate dehydrogenase (EC 1.1.5.3), encoded by NC_022997_1_2794504_2795919.
- Glycerol-3-phosphate + methylmenaquinone 7 => Glycerone-phosphate + methymenaquinol 7 in the cytosol. glycerol-3-phosphate dehydrogenase (methylmenaquinone 7) (EC 1.1.5.3), encoded by NC_022997_1_2794504_2795919.
- Glycerol-3-phosphate + Q => Glycerone-phosphate + QH2 in the cytosol. sn-glycerol 3-phosphate:ubiquinone oxidoreductase (EC 1.1.5.3), encoded by NC_022997_1_2794504_2795919.
- Glycerol-3-phosphate + Chinone => Glycerone-phosphate + Quinol in the cytosol. sn-glycerol 3-phosphate:quinone oxidoreductase (EC 1.1.5.3), encoded by NC_022997_1_2794504_2795919.
- H2O + Glycerophosphoethanolamine => H+ + Glycerol-3-phosphate + Aminoethanol in the cytosol. sn-Glycero-3-phosphoethanolamine glycerophosphohydrolase (EC 3.1.4.2), encoded by NC_022997_1_3182245_3180458.

Genes: NC_022997_1_3182245_3180458, NC_022997_1_2794504_2795919